Nitrogen metabolism in Rickettsia prowazekii str. NMRC Madrid E
Subsystem of Path2Models BMID000000142757, a genome-scale metabolic model of Rickettsia prowazekii str. NMRC Madrid E. It holds 5 reactions and 3 genes.
The model assigns no subsystems; reactions are grouped by the KEGG pathway of their KEGG reaction, so a group may be only a fragment of its pathway. Arrows are two-way because the pipeline did not curate directions.

- H(+) + L-glutamine zwitterion + ADP + phosphate <-> NH4(+) + ATP + L-glutamate in the intracellular. L-Glutamate:ammonia ligase (ADP-forming) (EC 6.3.1.2), encoded by H374_5710. KEGG R00253.
- H2O + NAD(+) + L-glutamate <-> H(+) + NADH(2-) + NH4(+) + 2-oxoglutarate in the intracellular. L-glutamate:NAD+ oxidoreductase (deaminating) (EC 1.4.1.2, 1.4.1.3, 1.4.1.4), encoded by H374_2880 or H374_660. KEGG R00243.
- H(+) + NADH(2-) + 2-oxoglutarate + L-glutamine zwitterion <-> NAD(+) + 2 L-glutamate in the intracellular. L-glutamate:NAD+ oxidoreductase (transaminating) (EC 1.4.1.14), encoded by H374_2880 or H374_660. KEGG R00093.
- H(+) + 2-oxoglutarate + L-glutamine zwitterion + NADPH <-> NADP(+) + 2 L-glutamate in the intracellular. L-Glutamate:NADP+ oxidoreductase (transaminating) (EC 1.4.1.13), encoded by H374_2880 or H374_660. KEGG R00114.
- H2O + NADP(+) + L-glutamate <-> H(+) + NH4(+) + 2-oxoglutarate + NADPH in the intracellular. L-Glutamate:NADP+ oxidoreductase (deaminating) (EC 1.4.1.13, 1.4.1.2, 1.4.1.3, 1.4.1.4), encoded by H374_2880 or H374_660. KEGG R00248.